menaquinol-8 biosynthesis in an organism or community that the file does not name
Subsystem of MAG1 (Sahak212/metabolic_models), a genome-scale metabolic model of an organism or community that the file does not name. It holds 3 reactions and 1 gene.

1. rxn04674 (rxn04674_c0), EC 2.1.1.163
   S-Adenosyl-L-methionine + Demethylphylloquinone -> H+ + S-Adenosyl-homocysteine + Vitamin K1  (cytosol)
   Genes: gnl_Prokka_MAG1_2_1920625_1921575

2. S-adenosylmethione:2-demthylmenaquinole methyltransferase (menaquinone 8) (rxn08130_c0), EC 2.1.1.163
   S-Adenosyl-L-methionine + 2-Demethylmenaquinol 8 -> H+ + S-Adenosyl-homocysteine + Menaquinol 8  (cytosol)
   Genes: gnl_Prokka_MAG1_2_1920625_1921575

3. RXN-9220 (rxn25456_c0), EC 2.1.1.163
   S-Adenosyl-L-methionine + 2-[(2E,6E,10E,14E,18E)-3,7,11,15,19,23-hexamethyltetracosa-2,6,10,14,18,22-hexaen-1-yl]naphthalene-1,4-diol -> H+ + S-Adenosyl-homocysteine + Menaquinol6  (cytosol)
   Genes: gnl_Prokka_MAG1_2_1920625_1921575